MetaCyc:L-ornithine biosynthesis I in an organism or community that the file does not name
Subsystem of Model Exported from COBRA Toolbox (emilpaulitz/PCM), a genome-scale metabolic model of an organism or community that the file does not name. It holds 5 reactions and 12 genes.

reaction | equation | compartment | EC | gene rule | PMID
R00669: N2-acetyl-L-ornithine amidohydrolase | H2O, water + N-Acetylornithine -> Acetate + L-Ornithine + H+, proton | chloroplast | 3.5.1.14, 3.5.1.16 | Potri.001G143200 or Potri.003G091100 | -
R02283: N2-Acetyl-L-ornithine:2-oxoglutarate aminotransferase | alpha-Ketoglutarate, 2-Oxoglutarate + H+, proton + N-Acetylornithine <-> Glutamate + N-Acetyl-L-glutamate 5-semialdehyde | chloroplast | 2.6.1.11 | LOC107788032 or LOC107817050 | -
R00259: acetyl-CoA:L-glutamate N-acetyltransferase | [FA0705] CoA 2:0 [Acetyl coenzyme A] + Glutamate + H+, proton <-> CoA + N-Acetyl-L-glutamate | chloroplast | 2.3.1.1 | LOC107769266 or LOC107774310 or LOC107783830 or LOC107799701 | -
R02649: ATP:N-acetyl-L-glutamate 5-phosphotransferase | Adenosine 5-triphosphate + H+, proton + N-Acetyl-L-glutamate <-> Adenosine 5-diphosphate + N-Acetyl-L-glutamate 5-phosphate | chloroplast | 2.7.2.8 | LOC107803486 or LOC107816907 | -
R03443: N-acetyl-L-glutamate-5-semialdehyde:NADP+ 5-oxidoreductase (phosphrylating) | NADP+ + Orthophosphate + H+, proton + N-Acetyl-L-glutamate 5-semialdehyde <-> NADPH + N-Acetyl-L-glutamate 5-phosphate | chloroplast | 1.2.1.38 | LOC107766214 or LOC107782621 | -